Biotin metabolism in Corynebacterium freiburgense DSM 45254
Subsystem of 1121360.3 (emmamglass/ProbioticsAndWomensHealth), a genome-scale metabolic model of Corynebacterium freiburgense DSM 45254. It holds 4 reactions and 4 genes.
The model file names no subsystems; reactions are grouped by the subsystem or pathway that their identifiers have in BiGG, VMH, KEGG or MetaCyc, so a group may be only a fragment of its pathway.
Gene identifiers with a prefix, such as cpg:CP316_05075, appear to be sequence matches in KEGG and can belong to other species.

1. 7,8-diaminonanoate transaminase, EC 2.6.1.62
   8-Amino-7-oxononanoate + S-Adenosyl-L-methionine <=> S-Adenosyl-4-methylthio-2-oxobutanoate + 7-8-Diaminononanoate  (cytosol)
   Genes: cpg:CP316_05075

2. 7,8-Diaminononanoate:carbon-dioxide cyclo-ligase, EC 6.3.3.3
   ATP + CO2 + 7-8-Diaminononanoate => ADP + Phosphate + Dethiobiotin + 3 H+  (cytosol)
   Genes: sgl:SG1466 or chm:B842_06345

3. Biotin:CoA ligase (AMP-forming), EC 6.2.1.11, 6.3.4.10, 6.3.4.11
   BIOT + ATP => Biotinyl-5-AMP + PPi  (cytosol)
   Genes: cei:CEPID_02975

4. Biotinyl-5'-AMP:apo-[carboxylase] ligase (AMP-forming), EC 6.3.4.10, 6.3.4.11, 6.3.4.15
   Apo-[carboxylase] + Biotinyl-5-AMP <=> Holo-[carboxylase] + AMP + 2 H+  (cytosol)
   Genes: cei:CEPID_02975